One carbon pool by folate in Francisella tularensis subsp. tularensis SCHU S4
Subsystem of Francisella tularensis subsp. tularensis Schu 4 (ModelSEED/ProjectNotebooks), a genome-scale metabolic model of Francisella tularensis subsp. tularensis SCHU S4. It holds 6 reactions and 4 genes.
The model file names no subsystems; reactions are grouped by the subsystem or pathway that their identifiers have in BiGG, VMH, KEGG or MetaCyc, so a group may be only a fragment of its pathway.

- 5-Formyltetrahydrofolate + ATP → Phosphate + 5-10-Methenyltetrahydrofolate + ADP in the cytosol. 5-Formyltetrahydrofolate cyclo-ligase (ADP-forming) (EC 6.3.3.2), encoded by peg_1389.
- 5-10-Methylenetetrahydrofolate + NADP ⇌ 5-10-Methenyltetrahydrofolate + NADPH in the cytosol. 5,10-methylenetetrahydrofolate:NADP+ oxidoreductase (EC 1.5.1.5), encoded by peg_282.
- H2O + 5-10-Methenyltetrahydrofolate ⇌ H+ + 10-Formyltetrahydrofolate in the cytosol. 5,10-Methenyltetrahydrofolate 5-hydrolase(decyclizing) (EC 3.5.4.9), encoded by peg_282.
- 5-Methyltetrahydrofolate + NAD ⇌ H+ + 5-10-Methylenetetrahydrofolate + NADH in the cytosol. 5-methyltetrahydrofolate:NAD+ oxidoreductase (EC 1.5.1.20), encoded by GAP.
- Tetrahydrofolate + NADP ⇌ H+ + NADPH + Dihydrofolate in the cytosol. 5,6,7,8-Tetrahydrofolate:NADP+ oxidoreductase (EC 1.5.1.3), encoded by peg_747.
- NADP + Dihydrofolate ⇌ H+ + NADPH + Folate in the cytosol. Dihydrofolate:NADP+ oxidoreductase (EC 1.5.1.3), encoded by peg_747.